Inositol phosphate metabolism in Escherichia coli KTE63
Subsystem of AGORA2 Escherichia coli KTE63, a genome-scale metabolic model of Escherichia coli KTE63, version 2.01. It holds 11 reactions and 10 genes.

- Water + 1-phosphatidyl-1D-myo-inositol 3,4-bisphosphate(5-) -> 1-phosphatidyl-1D-myo-inositol 3-phosphate(3-) + hydrogenphosphate in the cytosol. 1-Phosphatidyl-1D-Myo-Inositol-3, 4-Bisphosphate 4-Phosphohydrolase (EC 3.1.3.66), encoded by A1SY_RS20820.
- ATP + 1D-myo-inositol 1,4,5-trisphosphate(6-) -> ADP + proton + 1D-myo-inositol 1,3,4,5-tetrakisphosphate(8-) in the cytosol. Inositol-1, 4, 5-Trisphosphate 3-Kinase, encoded by A1SY_RS15245 or WP_000570571.1.
- Water + 1D-myo-inositol 1,3,4,5-tetrakisphosphate(8-) -> 1D-myo-inositol 1,3,4-trisphosphate(6-) + hydrogenphosphate in the cytosol. Inositol-1, 3, 4, 5-Trisphosphate 5-Phosphatase, encoded by WP_000589433.1.
- Water + 1D-myo-inositol 1,4,5-trisphosphate(6-) -> (1R,2R,3R,4R,5R,6S)-2,3,5,6-tetrahydroxy-4-(phosphonatooxy)cyclohexyl phosphate + hydrogenphosphate in the cytosol. Inositol-1, 4, 5-Trisphosphate 5-Phosphatase, encoded by WP_000589433.1.
- Water + 1D-myo-inositol 1-phosphate(2-) -> myo-inositol + hydrogenphosphate in the cytosol. Myo-Inositol 1-Phosphatase (EC 3.1.3.25), encoded by A1SY_RS07060.
- Water + 1D-myo-Inositol 3,4-bisphosphate -> 1D-myo-inositol 3-phosphate(2-) + hydrogenphosphate in the cytosol. Inositol-3, 4-Bisphosphate 4-Phosphatase (EC 3.1.3.66), encoded by A1SY_RS20820.
- Water + 1D-myo-inositol 3-phosphate(2-) -> myo-inositol + hydrogenphosphate in the cytosol. Myo-Inositol 3-Phosphatase (EC 3.1.3.25), encoded by A1SY_RS07060.
- Water + 1D-myo-inositol 4-phosphate(2-) -> myo-inositol + hydrogenphosphate in the cytosol. Myo-Inositol 4-Phosphatase (EC 3.1.3.25), encoded by A1SY_RS07060.
- Water + myo-inositol hexakisphosphate(12-) <-> myo-inositol 1,3,4,5,6-pentakisphosphate(10-) + hydrogenphosphate in the cytosol. myo-Inositol-hexakisphosphate 6-phosphohydrolase, encoded by A1SY_RS19830 or WP_001132956.1.
- Water + 1-phosphatidyl-1D-myo-inositol 3,4,5-trisphosphate(7-) <-> phosphatidylinositol 4,5-bisphosphate + hydrogenphosphate in the cytosol. Phosphatidylinositol-3,4,5-trisphosphate 3-phosphohydrolase, encoded by WP_000491477.1.
- ATP + 1-phosphatidyl-1D-myo-inositol 4-phosphate(3-) <-> ADP + proton + phosphatidylinositol 4,5-bisphosphate in the cytosol. ATP:1-phosphatidyl-1D-myo-inositol-4-phosphate 5-phosphotransferase, encoded by WP_000193393.1 or WP_000818618.1.